Model Exported from COBRA Toolbox (hongzhonglu/yeast_GEM_multi_omics_analysis): genome-scale metabolic model of Saccharomyces cerevisiae S288C
File BY4741_Unstressed_1784042189_BY21.xml in the GitHub repository hongzhonglu/yeast_GEM_multi_omics_analysis.

The model has 2877 reactions, 2311 metabolites and 801 genes. Metabolites by compartment: cytoplasm 2311.

Subsystems (reactions, genes):
- Glycerolipid metabolism: 295, 22
- Exchange reaction: 273, 0
- Transport [c, e]: 198, 86
- SLIME reaction: 188, 0
- Inositol phosphate metabolism: 152, 15
- Glycerophospholipid metabolism: 133, 22
- Transport [c, m]: 113, 27
- Sphingoglycolipid metabolism: 90, 5
- Transport [erm, lp]: 78, 0
- Transport [c, erm]: 72, 3
- Purine metabolism: 71, 41
- Pyrimidine metabolism: 59, 34
- Transport [ce, erm]: 52, 1
- Transport [c, n]: 49, 0
- Transport [er, g]: 40, 0
- Transport [erm, vm]: 40, 0
- Transport [c, v]: 34, 8
- Transport [c, ce]: 34, 10
- Transport [c, lp]: 34, 0
- Biosynthesis of unsaturated fatty acids: 32, 8
- Transport [erm, gm]: 32, 2
- Transport [erm, mm]: 30, 0
- Steroid biosynthesis: 29, 15
- Transport [c, p]: 28, 1
- Transport [c, er]: 28, 4
- tRNA metabolism: 27, 27
- Glycine, serine and threonine metabolism: 27, 22
- Glycolysis / gluconeogenesis: 25, 42
- Valine, leucine and isoleucine metabolism: 23, 12
- Fatty acid biosynthesis: 23, 11
- Arginine and proline metabolism: 22, 12
- Sphingolipid metabolism: 21, 12
- Cysteine and methionine metabolism: 20, 21
- Fatty acid ester pathway: 19, 20
- Phenylalanine, tyrosine and tryptophan biosynthesis: 18, 13
- Citrate cycle (TCA cycle): 17, 23
- Pentose phosphate pathway: 15, 20
- N-glycan biosynthesis: 15, 24
- Terpenoid backbone biosynthesis: 15, 12
- Transport [c, g]: 15, 3
- Pyruvate metabolism: 14, 18
- Alanine, aspartate and glutamate metabolism: 14, 16
- Transport [c, vm]: 14, 1
- Transport [c, mm]: 14, 0
- Sulfur metabolism: 12, 11
- Tryptophan metabolism: 12, 12
- Folate biosynthesis: 12, 10
- Nicotinate and nicotinamide metabolism: 12, 11
- Porphyrin and chlorophyll metabolism: 12, 20
- Dipeptidases: 12, 3
- Histidine metabolism: 11, 8
- Riboflavin metabolism: 11, 12
- Complex alcohol metabolism: 11, 12
- Glutathione metabolism: 11, 20
- Starch and sucrose metabolism: 10, 23
- Tyrosine metabolism: 10, 7
- Oxidative phosphorylation: 10, 54
- Alternate carbon metabolism: 10, 4
- Lysine metabolism: 9, 13
- Pantothenate and coa biosynthesis: 9, 10
- Vitamin b6 metabolism: 9, 5
- Thiamine metabolism: 9, 6
- Growth: 9, 0
- Transport [erm, n]: 8, 0
- Transport [vm, gm]: 8, 0
- Transport [vm, ce]: 8, 0
- One carbon pool by folate: 7, 4
- Fructose and mannose metabolism: 7, 6
- Arginine biosynthesis: 7, 6
- Galactose metabolism: 7, 4
- Amino sugar and nucleotide sugar metabolism: 7, 7
- Pentose and glucuronate interconversions: 6, 2
- Transport [c, gm]: 6, 0
- Glyoxylate and dicarboxylate metabolism: 5, 1
- Nitrogen metabolism: 5, 1
- Transport [erm, er]: 5, 1
- Transport [m, mm]: 5, 1
- Transport [p, m]: 5, 0
- Butanoate metabolism: 4, 5
- Ubiquinone and other terpenoid-quinone biosynthesis: 4, 2
- Phenylalanine metabolism: 4, 7
- Beta-alanine metabolism: 4, 3
- Biotin metabolism: 3, 2
- Glycosylphosphatidylinositol (gpi)-anchor biosynthesis: 3, 3
- Fatty acid degradation: 2, 1
- Carnitine metabolism: 2, 1
- C5-branched dibasic acid metabolism: 2, 0
- Superoxide metabolism: 2, 2
- Ascorbate and aldarate metabolism: 2, 1
- Taurine and hypotaurine metabolism: 2, 0
- Transport [e, ce]: 1, 2
- Propanoate metabolism: 1, 0
- Transport [m, v]: 1, 2
- Insect hormone biosynthesis: 1, 1

Biomass reaction biomass pseudoreaction: 55.3 ATP + 55.3 H2O + lipid + protein + carbohydrate + RNA + DNA + cofactor + ion => 55.3 ADP + biomass + 55.3 H+ + 55.3 phosphate